AGORA2 Escherichia coli p0305293 2: Cholesterol metabolism
Organism: Escherichia coli p0305293 2
4 reactions and 3 genes.

1. Dimethylallyltranstransferase (DMATT), EC 2.5.1.1
   Dimethylallyl diphosphate + Isopentenyl diphosphate => Geranyl diphosphate + Diphosphate  (cytosol)
   Genes: unknown gene and ECP03052932_RS19570 and ECP03052932_RS03840 and unknown gene

2. Geranyltranstransferase (GRTT), EC 2.5.1.10
   Geranyl diphosphate + Isopentenyl diphosphate => Farnesyl diphosphate + Diphosphate  (cytosol)
   Genes: unknown gene and ECP03052932_RS19570 and ECP03052932_RS03840 and unknown gene

3. Farnesyltranstransferase (FRTT), EC 2.5.1.29
   Farnesyl diphosphate + Isopentenyl diphosphate => 2-trans,6-trans,10-trans-geranylgeranyl diphosphate(3-) + Diphosphate  (cytosol)
   Genes: ECP03052932_RS19570

4. Farnesyltranstransferase (Trans, Trans, Cis-Geranylgeranyl Diphosphate-Generating) (FT), EC 2.5.1.-
   Farnesyl diphosphate + Isopentenyl diphosphate => Diphosphate + trans,trans,cis-Geranylgeranyl diphosphate  (cytosol)
   Genes: ECP03052932_RS02640

Genes: ECP03052932_RS19570, ECP03052932_RS03840, ECP03052932_RS02640